One carbon pool by folate in Listeria monocytogenes serotype 4b str. LL195
Subsystem of Path2Models BMID000000142225, a genome-scale metabolic model of Listeria monocytogenes serotype 4b str. LL195. It holds 21 reactions and 12 genes.
The model assigns no subsystems; reactions are grouped by the KEGG pathway of their KEGG reaction, so a group may be only a fragment of its pathway. Arrows are two-way because the pipeline did not curate directions.

1. 5,10-Methylenetetrahydrofolate:dUMP C-methyltransferase, EC 2.1.1.45
   (6R)-5,10-methylenetetrahydrofolate + dUMP ⇌ dTMP + dihydrofolate(2-)  (intracellular)
   Genes: BN389_19000
   KEGG R02101

2. 5,6,7,8-tetrahydrofolate:NAD+ oxidoreductase, EC 1.5.1.3
   H(+) + NADH(2-) + dihydrofolate(2-) ⇌ (6S)-5,6,7,8-tetrahydrofolate + NAD(+)  (intracellular)
   Genes: BN389_18990
   KEGG R00936

3. dihydrofolate:NAD+ oxidoreductase, EC 1.5.1.3
   H(+) + NADH(2-) + folate ⇌ dihydrofolate(2-) + NAD(+)  (intracellular)
   Genes: BN389_18990
   KEGG R02235

4. 5,6,7,8-tetrahydrofolate:NADP+ oxidoreductase, EC 1.5.1.3
   H(+) + dihydrofolate(2-) + NADPH ⇌ NADP(+) + (6S)-5,6,7,8-tetrahydrofolate  (intracellular)
   Genes: BN389_18990
   KEGG R00939

5. dihydrofolate:NADP+ oxidoreductase, EC 1.5.1.3
   H(+) + NADPH + folate ⇌ dihydrofolate(2-) + NADP(+)  (intracellular)
   Genes: BN389_18990
   KEGG R02236

6. 5,10-methylenetetrahydrofolate:NADP+ oxidoreductase, EC 1.5.1.5
   (6R)-5,10-methylenetetrahydrofolate + NADP(+) ⇌ (6R)-5,10-methenyltetrahydrofolate + NADPH  (intracellular)
   Genes: BN389_13840
   KEGG R01220

7. R04326, EC 2.1.2.2
   H2O + N(1)-(5-phospho-D-ribosyl)glycinamide(1-) + (6R)-5,10-methenyltetrahydrofolate ⇌ 2 H(+) + N(2)-formyl-N(1)-(5-phospho-D-ribosyl)glycinamide(2-) + (6S)-5,6,7,8-tetrahydrofolate  (intracellular)
   Genes: BN389_17930
   KEGG R04326

8. 10-Formyltetrahydrofolate:5'-phosphoribosylglycinamide formyltransferase, EC 2.1.2.2
   H(+) + N(2)-formyl-N(1)-(5-phospho-D-ribosyl)glycinamide(2-) + (6S)-5,6,7,8-tetrahydrofolate ⇌ 10-formyltetrahydrofolate(2-) + N(1)-(5-phospho-D-ribosyl)glycinamide(1-)  (intracellular)
   Genes: BN389_17930 or BN389_17920 or BN389_19020
   KEGG R04325

9. 10-Formyltetrahydrofolate:5'-phosphoribosyl-5-amino-4-imidazolecarboxamide formyltransferase, EC 2.1.2.3
   10-formyltetrahydrofolate(2-) + 5-amino-1-(5-phospho-D-ribosyl)imidazole-4-carboxamide(2-) ⇌ 5-formamido-1-(5-phospho-D-ribosyl)imidazole-4-carboxamide(2-) + (6S)-5,6,7,8-tetrahydrofolate  (intracellular)
   Genes: BN389_17920 or BN389_17930 or BN389_19020
   KEGG R04560

10. 5,10-Methylenetetrahydrofolate:glycine hydroxymethyltransferase, EC 2.1.2.1
   (6R)-5,10-methylenetetrahydrofolate + H2O + glycine ⇌ L-serine + (6S)-5,6,7,8-tetrahydrofolate  (intracellular)
   Genes: BN389_25010 or BN389_13720
   KEGG R00945

11. S-aminomethyldihydrolipoylprotein:(6S)-tetrahydrofolate aminomethyltransferase (ammonia-forming), EC 2.1.2.10
   NH4(+) + dihydrolipoylprotein + (6R)-5,10-methylenetetrahydrofolate ⇌ (6S)-5,6,7,8-tetrahydrofolate + S(8)-aminomethyldihydrolipoylprotein  (intracellular)
   Genes: BN389_13720 or BN389_25010
   KEGG R04125

12. 10-Formyltetrahydrofolate:L-methionyl-tRNA N-formyltransferase, EC 2.1.2.9
   (6S)-5,6,7,8-tetrahydrofolate + N-formylmethionyl-tRNA(fMet) ⇌ 10-formyltetrahydrofolate(2-) + Met-tRNA(Met)  (intracellular)
   Genes: BN389_18480
   KEGG R03940

13. 5,10-Methenyltetrahydrofolate 5-hydrolase (decyclizing), EC 3.5.4.9, 6.3.4.3
   H2O + (6R)-5,10-methenyltetrahydrofolate ⇌ H(+) + 10-formyltetrahydrofolate(2-)  (intracellular)
   Genes: BN389_13840
   KEGG R01655

14. Formate:tetrahydrofolate ligase (ADP-forming), EC 3.5.4.9, 6.3.4.3
   ATP + formate + (6S)-5,6,7,8-tetrahydrofolate ⇌ 10-formyltetrahydrofolate(2-) + ADP + phosphate  (intracellular)
   Genes: BN389_19020 or BN389_17920 or BN389_17930
   KEGG R00943

15. 5,6,7,8-tetrahydrofolate:NAD+ oxidoreductase, EC 1.5.1.3
   2 H(+) + 2 NADH(2-) + folate ⇌ (6S)-5,6,7,8-tetrahydrofolate + 2 NAD(+)  (intracellular)
   Genes: BN389_18990
   KEGG R00937

16. 5,10-methylenetetrahydrofolate:NAD+ oxidoreductase, EC 1.5.1.15, 1.5.1.5
   (6R)-5,10-methylenetetrahydrofolate + NAD(+) ⇌ NADH(2-) + (6R)-5,10-methenyltetrahydrofolate  (intracellular)
   Genes: BN389_13840
   KEGG R01218

17. 5-Formyltetrahydrofolate cyclo-ligase (ADP-forming), EC 6.3.3.2
   H(+) + ATP + 5-Formyltetrahydrofolate ⇌ H(+) + (6R)-5,10-methenyltetrahydrofolate + ADP + phosphate  (intracellular)
   Genes: BN389_13600
   KEGG R02301

18. S-Aminomethyldihydrolipoylprotein:(6S)-tetrahydrofolate aminomethyltransferase (ammonia-forming), EC 2.1.2.10
   H2O + (6R)-5,10-methenyltetrahydrofolate ⇌ H(+) + 5-Formyltetrahydrofolate  (intracellular)
   Genes: BN389_13720
   KEGG R02300

19. 5,6,7,8-tetrahydrofolate:NADP+ oxidoreductase, EC 1.5.1.3
   2 H(+) + 2 NADPH + folate ⇌ 2 NADP(+) + (6S)-5,6,7,8-tetrahydrofolate  (intracellular)
   Genes: BN389_18990
   KEGG R00940

20. 5-Methyltetrahydrofolate:L-homocysteine S-methyltransferase, EC 2.1.1.13, 2.1.1.14
   L-methionine zwitterion + (6S)-5,6,7,8-tetrahydrofolate ⇌ homocysteine zwitterion + 5-methyltetrahydrofolate(2-)  (intracellular)
   Genes: BN389_17060 or BN389_17090
   KEGG R00946

21. 5,10-Methylenetetrahydrofolate:D-alanine 2-hydroxymethyltransferase, EC 2.1.2.7
   D-alanine zwitterion + (6R)-5,10-methylenetetrahydrofolate + H2O ⇌ 2-methylserine zwitterion + (6S)-5,6,7,8-tetrahydrofolate  (intracellular)
   Genes: BN389_13720 or BN389_25010
   KEGG R01225

Genes: BN389_17930, BN389_17920, BN389_19020, BN389_19000, BN389_25010, BN389_13720, BN389_18990, BN389_13840, BN389_13600, BN389_18480, BN389_17060, BN389_17090